# beta-Lactam resistance - Anaeromyxobacter dehalogenans 2CP-C
KEGG pathway ade01501
Organism: Anaeromyxobacter dehalogenans 2CP-C (Prokaryotes > Bacteria > Myxococcota > Anaeromyxobacter)
Projected from a reference pathway through KEGG orthologs, so not all of it need apply to this organism.
Class: Human Diseases > Drug resistance: antimicrobial

## Interactions and regulation (reference wiring, genes placed by orthology)
* Key: -> activation, -| inhibition, => induced expression, =| repressed expression, --- binding, -+- dissociation, ..> indirect effect, -/- lost interaction, ... state change.
* Adeh_0354 [bla2] -| beta-Lactam antibiotics
* beta-Lactam antibiotics -| Adeh_0057 [mrcA]/Adeh_3339 [mrcA]; Adeh_2498 [mrdA]; Adeh_3765 [ftsI]; the complex of Adeh_0226 [acrB] group (Adeh_0226 [acrB], Adeh_0517 [acrB], Adeh_1183 [acrB], Adeh_1476 [acrB], Adeh_2236 [acrB], Adeh_3873 [acrB], Adeh_3943 [acrB]) + Adeh_0225 [acrA] group (Adeh_0225 [acrA], Adeh_0518 [acrA], Adeh_1184 [acrA], Adeh_1475 [acrA], Adeh_2237 [acrA], Adeh_3874 [acrA], Adeh_3942 [acrA]) + Adeh_0427 [tolC] group (Adeh_0427 [tolC], Adeh_1186 [tolC], Adeh_1477 [tolC], Adeh_2020 [tolC], Adeh_2969 [tolC], Adeh_3110 [tolC], Adeh_3941 [tolC], Adeh_4153 [tolC], Adeh_0516 [oprM])
* beta-Lactam antibiotics -> Adeh_2561 [ampG] (indirect effect)
* Adeh_2561 [ampG] -> Adeh_4264 [nagZ] (indirect effect)

## Genes
* Adeh_2561: major facilitator superfamily MFS_1 transporter [K08218]
* Adeh_4264: glycoside hydrolase, family 3-like protein [K01207; EC 3.2.1.52]
* Adeh_0225: secretion protein HlyD [K03585]
* Adeh_0518: secretion protein HlyD [K03585]
* Adeh_1184: secretion protein HlyD [K03585]
* Adeh_1475: secretion protein HlyD [K03585]
* Adeh_2237: secretion protein HlyD [K03585]
* Adeh_3874: secretion protein HlyD [K03585]
* Adeh_3942: cell wall surface anchor family protein [K03585]
* Adeh_0226: Acriflavin resistance protein [K18138]
* Adeh_0517: Hydrophobe/amphiphile efflux-1 HAE1 [K18138]
* Adeh_1183: Acriflavin resistance protein [K18138]
* Adeh_1476: Acriflavin resistance protein [K18138]
* Adeh_2236: Acriflavin resistance protein [K18138]
* Adeh_3873: Acriflavin resistance protein [K18138]
* Adeh_3943: Acriflavin resistance protein [K18138]
* Adeh_0516: RND efflux system, outer membrane lipoprotein, NodT [K18139]
* Adeh_0427: outer membrane efflux protein [K12340]
* Adeh_1186: outer membrane efflux protein [K12340]
* Adeh_1477: outer membrane efflux protein [K12340]
* Adeh_2020: outer membrane efflux protein [K12340]
* Adeh_2969: outer membrane efflux protein [K12340]
* Adeh_3110: outer membrane efflux protein [K12340]
* Adeh_3941: outer membrane efflux protein [K12340]
* Adeh_4153: outer membrane efflux protein [K12340]
* Adeh_0057: Penicillin-binding protein 1A [K05366; EC 2.4.99.28, 3.4.16.4]
* Adeh_3339: Penicillin-binding protein 1A [K05366; EC 2.4.99.28, 3.4.16.4]
* Adeh_2498: peptidoglycan glycosyltransferase [K05515; EC 3.4.16.4]
* Adeh_3765: peptidoglycan glycosyltransferase [K03587; EC 3.4.16.4]
* Adeh_0354: Beta-lactamase [K17837; EC 3.5.2.6]
